One subsystem of Path2Models BMID000000142173, a genome-scale metabolic model of Riemerella anatipestifer RA-CH-2: 24 reactions and 24 genes.
The model assigns no subsystems; reactions are grouped by the KEGG pathway of their KEGG reaction, so a group may be only a fragment of its pathway. Arrows are two-way because the pipeline did not curate directions.

- CoA + acetoacetyl-CoA(4-) ⇌ 2 acetyl-CoA(4-) in the intracellular. Acetyl-CoA:acetyl-CoA C-acetyltransferase (EC 2.3.1.16, 2.3.1.9), encoded by G148_0925. KEGG R00238.
- dihydrolipoylprotein + acetyl-CoA(4-) ⇌ CoA + [Dihydrolipoyllysine-residue acetyltransferase] S-acetyldihydrolipoyllysine in the intracellular. acetyl-CoA:enzyme N6-(dihydrolipoyl)lysine S-acetyltransferase (EC 2.3.1.12), encoded by G148_1845 or G148_0953 or G148_1029 or G148_1144 or G148_1844. KEGG R02569.
- H(+) + [Dihydrolipoyllysine-residue acetyltransferase] S-acetyldihydrolipoyllysine + Thiamine diphosphate ⇌ 2-Hydroxyethyl-ThPP + Enzyme N6-(lipoyl)lysine in the intracellular. R03270 (EC 1.2.4.1), encoded by G148_1029 or G148_1844 or G148_0953 or G148_1144 or G148_1845. KEGG R03270.
- H(+) + H(+) + pyruvate + Thiamine diphosphate ⇌ CO(2) + 2-Hydroxyethyl-ThPP in the intracellular. pyruvate:thiamin diphosphate acetaldehydetransferase (decarboxylating) (EC 1.2.4.1, 2.2.1.6, 4.1.1.1), encoded by G148_1029 or G148_1844 or G148_0953 or G148_1144 or G148_1845. KEGG R00014.
- CO(2) + ADP + phosphoenolpyruvate ⇌ ATP + oxaloacetate in the intracellular. ATP:oxaloacetate carboxy-lyase (transphosphorylating;phosphoenolpyruvate-forming) (EC 4.1.1.49), encoded by G148_0505 or G148_1297. KEGG R00341.
- H(+) + NADH(2-) + oxaloacetate ⇌ NAD(+) + (S)-malate in the intracellular. (S)-malate:NAD+ oxidoreductase (EC 1.1.1.299, 1.1.1.37, 1.1.1.38), encoded by G148_0992. KEGG R00342.
- H2O + fumarate(2-) ⇌ (S)-malate in the intracellular. (S)-malate hydro-lyase (fumarate-forming) (EC 4.2.1.2), encoded by G148_0228. KEGG R01082.
- CO(2) + pyruvate + NADPH ⇌ NADP(+) + (S)-malate in the intracellular. (S)-Malate:NADP+ oxidoreductase(oxaloacetate-decarboxylating) (EC 1.1.1.38, 1.1.1.39, 1.1.1.40, 4.1.1.3), encoded by G148_0082. KEGG R00216.
- NAD(+) + (S)-malate ⇌ NADH(2-) + CO(2) + pyruvate in the intracellular. (S)-malate:NAD+ oxidoreductase (decarboxylating) (EC 1.1.1.38, 1.1.1.39, 1.1.1.40, 4.1.1.3), encoded by G148_0082. KEGG R00214.
- H(+) + oxaloacetate + phosphate ⇌ CO(2) + H2O + phosphoenolpyruvate in the intracellular. phosphate:oxaloacetate carboxy-lyase (adding phosphate;phosphoenolpyruvate-forming) (EC 4.1.1.31), encoded by G148_1297 or G148_0505. KEGG R00345.
- H(+) + CO(2) + reduced ferredoxin + acetyl-CoA(4-) ⇌ CoA + oxidized ferredoxin + pyruvate in the intracellular. pyruvate:ferredoxin 2-oxidoreductase (CoA-acetylating) (EC 1.2.7.-, 1.2.7.1), encoded by G148_0953 or G148_1029 or G148_1144 or G148_1844 or G148_1845. KEGG R01196.
- pyruvate + ATP ⇌ H(+) + ADP + phosphoenolpyruvate in the intracellular. ATP:pyruvate 2-O-phosphotransferase (EC 2.7.1.40), encoded by G148_0639 or G148_1878. KEGG R00200.
- pyruvate + ribonucleoside triphosphate ⇌ ribonucleoside diphosphate + phosphoenolpyruvate in the intracellular. NTP:pyruvate O2-phosphotransferase (EC 2.7.1.40), encoded by G148_0639. KEGG R02320.
- H(+) + oxaloacetate + GTP ⇌ CO(2) + GDP(2-) + phosphoenolpyruvate in the intracellular. GTP:oxaloacetate carboxy-lyase (adding GTP;phosphoenolpyruvate-forming) (EC 4.1.1.32), encoded by G148_0505 or G148_1297. KEGG R00431.
- H(+) + CO(2) + phosphoenolpyruvate + IDP ⇌ ITP(3-) + oxaloacetate in the intracellular. ITP:oxaloacetate carboxy-lyase (adding ITP; phosphoenolpyruvate-forming) (EC 4.1.1.32, 4.1.1.49), encoded by G148_0505 or G148_1297. KEGG R00726.
- H(+) + oxaloacetate + NADPH ⇌ NADP(+) + (S)-malate in the intracellular. (S)-malate:NADP+ oxidoreductase (EC 1.1.1.299, 1.1.1.82), encoded by G148_0992. KEGG R00343.
- H2O + pyruvate + ATP ⇌ 2 H(+) + AMP + phosphoenolpyruvate + phosphate in the intracellular. ATP:pyruvate,water phosphotransferase (EC 2.7.9.2), encoded by G148_0639. KEGG R00199.
- CoA + pyruvate ⇌ acetyl-CoA(4-) + formate in the intracellular. Acetyl-CoA:formate C-acetyltransferase (EC 1.97.1.4, 2.3.1.54), encoded by G148_0953 or G148_1029 or G148_1144 or G148_1844 or G148_1845. KEGG R00212.
- H(+) + AMP + acetyl-CoA(4-) ⇌ CoA + acetyl AMP in the intracellular. acetyl adenylate:CoA acetyltransferase (EC 6.2.1.1), encoded by G148_1318. KEGG R00236.
- H(+) + acetate + ATP ⇌ diphosphate(3-) + acetyl AMP in the intracellular. ATP:acetate adenylyltransferase (EC 6.2.1.1), encoded by G148_1318. KEGG R00316.
- H(+) + malonyl-CoA(5-) + ADP + phosphate ⇌ acetyl-CoA(4-) + ATP + bicarbonate in the intracellular. Acetyl-CoA:carbon-dioxide ligase (ADP-forming) (EC 6.4.1.2), encoded by G148_0614 or G148_0615 or G148_0693 or G148_0777. KEGG R00742.
- CoA + acetate + ATP ⇌ acetyl-CoA(4-) + ADP + phosphate in the intracellular. Acetate:CoA ligase (ADP-forming) (EC 6.2.1.13), encoded by G148_1318. KEGG R00229.
- H(+) + NADH(2-) + Enzyme N6-(lipoyl)lysine ⇌ dihydrolipoylprotein + NAD(+) in the intracellular. enzyme N6-(dihydrolipoyl)lysine:NAD+ oxidoreductase (EC 1.8.1.4), encoded by G148_0953 or G148_1144 or G148_1208 or G148_1209 or G148_1293 or G148_1029 or G148_1844 or G148_1845. KEGG R07618.
- succinate(2-) + Ubiquinone ⇌ Ubiquinol + fumarate(2-) in the intracellular. Succinate:ubiquinone oxidoreductase (EC 1.3.5.1), encoded by G148_0838 or G148_0839 or G148_0840. KEGG R02164.

Genes: G148_1029, G148_1844, G148_0953, G148_1144, G148_1845, G148_0639, G148_1878, G148_1208, G148_1209, G148_1293, G148_0505, G148_1297, G148_0228, G148_0992, G148_0925, G148_0082, G148_1318, G148_0614, G148_0615, G148_0693, G148_0777, G148_0838, G148_0839, G148_0840

Subsystem: Pyruvate metabolism